One subsystem of AGORA2 Bifidobacterium bifidum NCIMB 41171, a genome-scale metabolic model of Bifidobacterium bifidum NCIMB 41171, version 2.01: 4 reactions and 5 genes.

1. 5aizc decarboxylase, EC 4.1.1.21
   5-amino-1-(5-phospho-D-ribosyl)imidazole-4-carboxylate + proton → 5-amino-1-(5-phospho-D-ribosyl)imidazole + Carbon dioxide  (cytosol)
   Genes: 398513.5.peg.780 and 398513.5.peg.781
   MetaNetX MNXR81638

2. adenosine hydrolase, EC 3.2.2.8
   Adenosine + Water → Adenine + D-ribose  (cytosol)
   Genes: 398513.5.peg.1111
   MetaNetX MNXR68287

3. 5-Nucleotidase (IMP), EC 3.1.3.5, 3.1.3.99
   Water + IMP → Inosine + hydrogenphosphate  (cytosol)
   Genes: 398513.5.peg.1565
   Rhea 27721; KEGG R01126; MetaNetX MNXR102030

4. xanthine phosphoribosyltransferase, EC 2.4.2.22, 2.4.2.8
   5-Phospho-alpha-D-ribose 1-diphosphate + Xanthine → Diphosphate + Xanthosine 5-phosphate  (cytosol)
   Genes: 398513.5.234.peg
   KEGG R02142; MetaNetX MNXR105243

Subsystem: Purine catabolism